Toluene degradation in Neisseria elongata
Subsystem of 495.30 (emmamglass/ProbioticsAndWomensHealth), a genome-scale metabolic model of Neisseria elongata. It holds 4 reactions and 3 genes.
The model file names no subsystems; reactions are grouped by the subsystem or pathway that their identifiers have in BiGG, VMH, KEGG or MetaCyc, so a group may be only a fragment of its pathway.
Gene identifiers with a prefix, such as llu:AKJ09_01258, appear to be sequence matches in KEGG and can belong to other species.

1. Dienelactone Hydrolase, EC 3.1.1.45
   2-Chloro-5-methyl-cis-dienelactone + H2O ⇌ 2-Chloro-5-methylmaleylacetate + H+  (cytosol)
   Genes: llu:AKJ09_01258 or scn:Solca_0107

2. Dienelactone Hydrolase, EC 3.1.1.45
   3-Chloro-2-methylmaleylacetate + H+ → 3-Chloro-2-methyldienelactone + H2O  (cytosol)
   Genes: llu:AKJ09_01258 or scn:Solca_0107

3. Toluene,NADPH:oxogen oxidoreductase (2-hydroxylating), EC 1.14.13.7
   Toluol + NADPH + O2 + H+ → o-Cresol + H2O + NADP  (cytosol)
   Genes: aql:BXU06_12775

4. o-Cresol,NADPH:oxogen oxidoreductase (2-hydroxylating), EC 1.14.13.7
   NADPH + O2 + H+ + o-Cresol → H2O + NADP + 3-Methylcatechol  (cytosol)
   Genes: aql:BXU06_12775